One subsystem of 525368.3 (emmamglass/ProbioticsAndWomensHealth), a genome-scale metabolic model of Mycobacterium parascrofulaceum ATCC BAA-614: 14 reactions and 15 genes.
The model file names no subsystems; reactions are grouped by the subsystem or pathway that their identifiers have in BiGG, VMH, KEGG or MetaCyc, so a group may be only a fragment of its pathway.
The model names genes by KEGG entries, such as psim:KR76_10670. These are probably homologs, not this organism's own genes.

1. 1-Deoxy-D-xylulose-5-phosphate isomeroreductase, EC 1.1.1.267
   2-C-methyl-D-erythritol4-phosphate + NADP <-> 1-deoxy-D-xylulose5-phosphate + NADPH + H+  (cytosol)
   Genes: psim:KR76_10670 or mfj:MFLOJ_16060

2. Protein-S Isoprenylcysteine O-Methyltransferase, EC 2.1.1.100
   Protein C-terminal S-farnesyl-L-cysteine + S-Adenosyl-L-methionine <-> Protein C-terminal S-farnesyl-L-cysteine methyl ester + S-Adenosyl-homocysteine  (cytosol)
   Genes: xtn:FD63_00170 or xom:XOO0023

3. Cdp-Me Kinase, EC 2.7.1.148
   4--cytidine5-diphospho-2-C-methyl-D-erythritol + ATP <-> 2-phospho-4--cytidine5-diphospho-2-C-methyl-D-erythritol + ADP + H+  (cytosol)
   Genes: mchi:AN480_06325

4. (E)-4-hydroxy-3-methylbut-2-en-1-yl-diphosphate:oxidized ferredoxin, EC 1.17.7.1
   2-C-methyl-D-erythritol2-4-cyclodiphosphate + 2 H+ + 2 Reducedferredoxin <-> H2O + 1-Hydroxy-2-methyl-2-butenyl 4-diphosphate + 2 Oxidizedferredoxin  (cytosol)
   Genes: mmal:CKJ54_16805

5. (E)-4-hydroxy-3-methylbut-2-en-1-yl diphosphate reductase, EC 1.17.1.2
   1-Hydroxy-2-methyl-2-butenyl 4-diphosphate + NADH + H+ -> DMAPP + H2O + NAD  (cytosol)
   Genes: mtho:MOTHE_c13140 or mav:MAV_1230

6. Isopentenylpyrophosphate Isomerase, EC 5.3.3.2
   Isopentenyldiphosphate <-> DMAPP  (cytosol)
   Genes: myo:OEM_37830

7. (2E,6E)-farnesyl diphosphate synthetase, EC 2.5.1.1
   Isopentenyldiphosphate + DMAPP -> PPi + H+ + Geranyldiphosphate  (cytosol)
   Genes: mpa:MAP_3069 or mav:MAV_2321

8. Z-farnesyl diphosphate synthase, EC 2.5.1.68
   Geranyldiphosphate + Isopentenyldiphosphate -> (2Z,6E)-Farnesyl diphosphate + PPi + H+  (cytosol)
   Genes: mchi:AN480_06670

9. (2Z,6E)-farnesyl-diphosphate:isopentenyl-diphosphate farnesylcistransferase (adding 7 isopentenyl units), EC 2.5.1.86
   7 Isopentenyldiphosphate + (2Z,6E)-Farnesyl diphosphate -> (2Z,6Z,10Z,14Z,18Z,22Z,26Z,30Z,34E)-Decaprenyl diphosphate + 7 PPi + 7 H+  (cytosol)
   Genes: mmal:CKJ54_08775

10. (2E,6E)-farnesyl diphosphate synthase, EC 2.5.1.10
   Isopentenyldiphosphate + Geranyldiphosphate -> PPi + H+ + Farnesyldiphosphate  (cytosol)
   Genes: mpa:MAP_3069 or mav:MAV_2321

11. Trans,Trans-Farnesyl-Diphosphate:Isopentenyl-Diphosphate Farnesyltranstransferase, EC 2.5.1.29
   Isopentenyldiphosphate + Farnesyldiphosphate -> PPi + H+ + Geranylgeranyl diphosphate  (cytosol)
   Genes: mpa:MAP_3069 or mav:MAV_2321

12. Heppp Synthase, EC 2.5.1.30
   4 Isopentenyldiphosphate + Farnesyldiphosphate -> all-trans-Heptaprenyl diphosphate + 4 PPi + 4 H+  (cytosol)
   Genes: mmal:CKJ54_21270

13. (E)-4-hydroxy-3-methylbut-2-en-1-yl diphosphate reductase, EC 1.17.1.2
   NADPH + H+ + 1-Hydroxy-2-methyl-2-butenyl 4-diphosphate -> Isopentenyldiphosphate + H2O + NADP  (cytosol)
   Genes: mtho:MOTHE_c13140 or mav:MAV_1230

14. 2-C-methyl-D-erythritol 2,4-cyclodiphosphate synthase, EC 4.6.1.12
   CMP + 2-C-methyl-D-erythritol2-4-cyclodiphosphate -> 2-phospho-4--cytidine5-diphospho-2-C-methyl-D-erythritol  (cytosol)
   Genes: mpa:MAP_0477

Subsystem: Terpenoid backbone biosynthesis